SRR9220518.asm1 (Gibbons-Lab/2021_microbiome_course_data): Transport, solvent extrusion
Organism: an organism or community that the file does not name
3 reactions and 2 genes.
The model file names no subsystems; reactions are grouped by the subsystem or pathway that their identifiers have in BiGG, VMH, KEGG or MetaCyc, so a group may be only a fragment of its pathway.

1. Chloramphenicol extrusion via ABC system (CMtexabc)
   ATP [cytosol] + Chloramphenicol [cytosol] + H2O [cytosol] → ADP [cytosol] + Chloramphenicol [extracellular space] + H+ [cytosol] + Phosphate [cytosol]
   Genes: k141_24_127

2. Formaldehyde extrusion  pp (FALDtpp2)
   Formaldehyde [cytosol] + H+ [periplasm] → Formaldehyde [periplasm] + H+ [cytosol]
   Genes: k141_15_64

3. Phenylethanol extrusiont via ABC system (PEALtabc)
   ATP [cytosol] + H2O [cytosol] + Phenylethyl alcohol [cytosol] → ADP [cytosol] + H+ [cytosol] + Phenylethyl alcohol [extracellular space] + Phosphate [cytosol]
   Genes: k141_24_127

Genes: k141_24_127, k141_15_64